Riboflavin metabolism in Vibrio fluvialis
Subsystem of KBase model GCF_001558415.1, a genome-scale metabolic model of Vibrio fluvialis. It holds 9 reactions and 8 genes.
The model file names no subsystems; reactions are grouped by the subsystem or pathway that their identifiers have in BiGG, VMH, KEGG or MetaCyc, so a group may be only a fragment of its pathway.

1. D-ribulose 5-phosphate formate-lyase (L-3,4-dihydroxybutan-2-one 4-phosphate-forming) (rxn05040_c0), EC 4.1.99.12
   D-Ribulose5-phosphate => Formate + H+ + 3-4-dihydroxy-2-butanone4-phosphate  (cytosol)
   Genes: AL536_RS12745 and AL536_RS00035 and AL536_RS09090

2. 5-amino-6-(D-ribitylamino)uracil butanedionetransferase (rxn03080_c0), EC 2.5.1.78
   4--1-D-Ribitylamino-5-aminouracil + 3-4-dihydroxy-2-butanone4-phosphate <=> 2 H2O + Phosphate + H+ + 6-7-Dimethyl-8--1-D-ribityllumazine  (cytosol)
   Genes: AL536_RS09095

3. 6,7-Dimethyl-8-(1-D-ribityl)lumazine:6,7-dimethyl-8-(1-D-ribityl)lumazine 2,3-butanediyltransferase (rxn00048_c0), EC 2.5.1.9
   H+ + 2 6-7-Dimethyl-8--1-D-ribityllumazine => Riboflavin + 4--1-D-Ribitylamino-5-aminouracil  (cytosol)
   Genes: AL536_RS09085 and AL536_RS13265

4. ATP:riboflavin 5'-phosphotransferase (rxn00392_c0), EC 2.7.1.26
   ATP + Riboflavin <=> ADP + FMN + H+  (cytosol)
   Genes: AL536_RS08685

5. ATP:FMN adenylyltransferase (rxn00122_c0), EC 2.7.7.2
   ATP + FMN => PPi + FAD  (cytosol)
   Genes: AL536_RS08685

6. GTP 7,8-8,9-dihydrolase (diphosphate-forming) (rxn00300_c0), EC 3.5.4.25
   3 H2O + GTP => PPi + Formate + 3 H+ + 2,5-Diamino-6-(5'-phosphoribosylamino)-4-pyrimidineone  (cytosol)
   Genes: AL536_RS12745 and AL536_RS09090

7. 2,5-Diamino-6-hydroxy-4-(5-phosphoribosylamino)-pyrimidine 2-aminohydrolase (rxn02475_c0), EC 3.5.4.26
   H2O + H+ + 2,5-Diamino-6-(5'-phosphoribosylamino)-4-pyrimidineone => NH3 + 5-Amino-6--5-phosphoribosylaminouracil  (cytosol)
   Genes: AL536_RS09080

8. 5-amino-6-(5-phosphoribitylamino)uracil:NADP+ 1'-oxidoreductase (rxn02474_c0), EC 1.1.1.193
   NADP + 5-Amino-6--5-phosphoribitylaminouracil <=> NADPH + H+ + 5-Amino-6--5-phosphoribosylaminouracil  (cytosol)
   Genes: AL536_RS09080

9. pyrimidine phosphatase (rxn05039_c0), EC 3.1.3.-, 3.1.3.104
   H2O + 5-Amino-6--5-phosphoribitylaminouracil => Phosphate + 4--1-D-Ribitylamino-5-aminouracil  (cytosol)